Tyrosine, Tryptophan, and Phenylalanine Metabolism in Thermotoga maritima MSB8
Subsystem of bigg_iLJ478-sbml3 (dengxiao01/model_contorl), a genome-scale metabolic model of Thermotoga maritima MSB8. It holds 15 reactions and 15 genes.
The model file names no subsystems; reactions are grouped by the subsystem or pathway that their identifiers have in BiGG, VMH, KEGG or MetaCyc, so a group may be only a fragment of its pathway.

- H(+) + 3-dehydroshikimate + NADPH ⇌ NADP(+) + shikimate in the cytoplasm. mnxr104378c3 (EC 1.1.1.25, 1.1.1.282), encoded by aroE;TM_0346.
- ATP + shikimate → 3-phosphoshikimate + H(+) + ADP in the cytoplasm. mnxr104379c3 (EC 2.7.1.71), encoded by aroKB;TM_0348.
- 1-(2-carboxyphenylamino)-1-deoxy-D-ribulose 5-phosphate + H(+) → CO2 + (1S,2R)-1-C-(indol-3-yl)glycerol 3-phosphate + H2O in the cytoplasm. mnxr145290c3 (EC 4.1.1.48), encoded by trpC;TM_0140.
- NADH + CO2 + 3-(4-hydroxyphenyl)pyruvate ⇌ prephenate + NAD(+) in the cytoplasm. mnxr146103c3 (EC 1.3.1.12), encoded by TM_0344.
- CO2 + 3-phenylpyruvate + H2O ⇌ H(+) + prephenate in the cytoplasm. mnxr151441c3 (EC 4.2.1.51, 4.2.1.91), encoded by TM_0155.
- chorismate ⇌ prephenate in the cytoplasm. mnxr153200c3 (EC 5.4.99.5), encoded by TM_0155.
- indole + L-serine → L-tryptophan + H2O in the cytoplasm. mnxr146597c3 (EC 4.2.1.122, 4.2.1.20), encoded by trpB1;trpB;TM_0138 or trpB2;TM_0539.
- 3-dehydroshikimate + H2O ⇌ 3-dehydroquinate in the cytoplasm. mnxr153359c3 (EC 4.2.1.10), encoded by aroQ;TM_0349.
- 5-O-(1-carboxyvinyl)-3-phosphoshikimate → chorismate + phosphate in the cytoplasm. mnxr96709c3 (EC 4.2.3.5), encoded by aroC;TM_0347.
- chorismate + L-glutamine → anthranilate + H(+) + pyruvate + L-glutamate in the cytoplasm. mnxr95843c3 (EC 4.1.3.27), encoded by trpE;TM_0142 or trpGD;trpD;TM_0141.
- 5-phospho-alpha-D-ribose 1-diphosphate + anthranilate → diphosphate + N-(5-phospho-beta-D-ribosyl)anthranilate in the cytoplasm. mnxr190678c3 (EC 2.4.2.18), encoded by trpE;TM_0142 or trpGD;trpD;TM_0141.
- 3-(4-hydroxyphenyl)pyruvate + L-glutamate ⇌ 2-oxoglutarate + L-tyrosine in the cytoplasm. mnxr105000c3 (EC 2.6.1.1, 2.6.1.27, 2.6.1.42, 2.6.1.5, 2.6.1.57, 2.6.1.9), encoded by aspC;TM_1255 or hisC;TM_1040 or TM_1698.
- 2-oxoglutarate + L-phenylalanine ⇌ 3-phenylpyruvate + L-glutamate in the cytoplasm. mnxr126234c3 (EC 2.6.1.1, 2.6.1.27, 2.6.1.42, 2.6.1.5, 2.6.1.57, 2.6.1.58, 2.6.1.9), encoded by aspC;TM_1255 or hisC;TM_1040 or TM_1698.
- D-erythrose 4-phosphate + phosphoenolpyruvate + H2O → 7-phospho-2-dehydro-3-deoxy-D-arabino-heptonate + phosphate in the cytoplasm. mnxr97218c3 (EC 2.5.1.54, 2.5.1.55, 4.1.2.15), encoded by aroF;TM_0343.
- 7-phospho-2-dehydro-3-deoxy-D-arabino-heptonate → 3-dehydroquinate + phosphate in the cytoplasm. mnxr153354c3 (EC 4.2.3.4), encoded by aroKB;TM_0348.

Genes: aroE;TM_0346, aroKB;TM_0348, aspC;TM_1255, hisC;TM_1040, TM_1698, trpC;TM_0140, TM_0344, trpB1;trpB;TM_0138, trpB2;TM_0539, TM_0155, aroQ;TM_0349, trpE;TM_0142, trpGD;trpD;TM_0141, aroC;TM_0347, aroF;TM_0343